A KEGG organism pathway
Organism: Occallatibacter bavaricus (Prokaryotes > Bacteria > Acidobacteriota > Occallatibacter)
The steps and any description are KEGG's general ones. This genome's genes are matched to them by orthology.
Only part of this genome's gene assignments is listed here.

Reactions:
- Sulfate => Adenylyl sulfate. ATP + Sulfate <=> Diphosphate + Adenylyl sulfate (R00529, EC 2.7.7.4). Catalysed by sulfate adenylyltransferase subunit 2: cysD (P8935_02295).

This pathway is Sulfur cycle - Occallatibacter bavaricus.
KEGG pathway obv01320
Class: Pathway map
